Transport, Outer Membrane in an organism or community that the file does not name
Subsystem of SRR9222363.asm1 (Gibbons-Lab/2021_microbiome_course_data), a genome-scale metabolic model of an organism or community that the file does not name. It holds 28 reactions and 8 genes.
The model file names no subsystems; reactions are grouped by the subsystem or pathway that their identifiers have in BiGG, VMH, KEGG or MetaCyc, so a group may be only a fragment of its pathway.

- 2,5-diketo-D-gluconate [extracellular space] <-> 2,5-diketo-D-gluconate [periplasm]. 2 5 diketo D gluconate transport via diffusion  extracellular to periplasm, no gene assigned.
- 3-Methylbutanoic acid [extracellular space] <-> 3-Methylbutanoic acid [periplasm]. 3-methylbutanoic acid transport via diffusion (extracellular to periplasm), no gene assigned.
- 4-Hydroxybenzoate [extracellular space] <-> 4-Hydroxybenzoate [periplasm]. 4-Hydroxybenzoate transport (extracellular), no gene assigned.
- Ampicillin [extracellular space] <-> Ampicillin [periplasm]. Ampicilin transport  extracellular, no gene assigned.
- L-Carnosine [extracellular space] <-> L-Carnosine [periplasm]. L Carnosine transport via diffusion  extracellular to periplasm, no gene assigned.
- Chloramphenicol [periplasm] + H+ [periplasm] -> Chloramphenicol [extracellular space] + H+ [cytosol]. Chloramphenicol transport via TolC system, encoded by k141_80_296 or (k141_106_194 and k141_24_22) or (k141_106_193 and k141_106_194 and k141_24_22).
- Carbon monoxide [extracellular space] <-> Carbon monoxide [periplasm]. Co transport via diffusion (extracellular to periplasm), spontaneous (no gene).
- Deoxyadenosine [extracellular space] <-> Deoxyadenosine [periplasm]. Deoxyadenosine transport via diffusion (extracellular to periplasm), no gene assigned.
- Deoxycytidine [extracellular space] <-> Deoxycytidine [periplasm]. Deoxycytidine transport via diffusion (extracellular to periplasm), no gene assigned.
- Doxorubicin [periplasm] + H+ [periplasm] -> Doxorubicin [extracellular space] + H+ [cytosol]. Doxorubicin transport via TolC system, encoded by k141_106_194 and k141_24_22.
- Deoxyuridine [extracellular space] <-> Deoxyuridine [periplasm]. Deoxyuridine transport via diffusion (extracellular to periplasm), no gene assigned.
- Fe(III)dicitrate [extracellular space] + H+ [periplasm] -> Fe(III)dicitrate [periplasm] + H+ [cytosol]. Ferric-dicitrate transport via ton system (extracellular), encoded by k141_49_107.
- Fe-enterobactin [extracellular space] + H+ [periplasm] -> Fe-enterobactin [periplasm] + H+ [cytosol]. Fe-enterobactin transport via ton system (extracellular), encoded by k141_24_44 or k141_84_140.
- Fusidic acid [periplasm] + H+ [periplasm] -> Fusidic acid [extracellular space] + H+ [cytosol]. Fusidic acid transport via TolC system, encoded by k141_106_194 and k141_24_22.
- Maltohexaose [extracellular space] -> Maltohexaose [periplasm]. Maltohexaose transport via diffusion (extracellular to periplasm) irreversible, no gene assigned.
- M-Xylene [extracellular space] <-> M-Xylene [periplasm]. M xylene  outer membrane porin transport, no gene assigned.
- Nitrogen [extracellular space] <-> Nitrogen [periplasm]. Nitrogen exchange, diffusion (extra-organism to periplasm), no gene assigned.
- H+ [periplasm] + Protoheme [extracellular space] -> H+ [cytosol] + Protoheme [periplasm]. Heme ton dependend transport system  extracellular to periplasm, encoded by k141_49_107.
- Pentanoate [extracellular space] <-> Pentanoate [periplasm]. Pentanoate transport via diffusion (extracellular to periplasm), no gene assigned.
- P-methyltoluene [extracellular space] <-> P-methyltoluene [periplasm]. P xylene  outer membrane porin transport, no gene assigned.
- H+ [periplasm] + Salmochelin-S4-Fe-III [extracellular space] -> H+ [cytosol] + Salmochelin-S4-Fe-III [periplasm]. Salmochelin S4 Fe III transport via ton system extracellular, encoded by k141_24_44 or k141_4_102 or k141_84_140.
- H+ [periplasm] + Siroheme [extracellular space] -> H+ [cytosol] + Siroheme [periplasm]. Siroheme ton dependend transport system  extracellular to periplasm, encoded by k141_49_107.
- 2 4 6 Trinitrotoluene [extracellular space] -> 2 4 6 Trinitrotoluene [periplasm]. Trinitrotoluene transport via diffusion  extracellular to periplasm  irreversible, no gene assigned.
- Toluene [extracellular space] <-> Toluene [periplasm]. Toluene  outer membrane porin transport, no gene assigned.
- H+ [periplasm] + Tetracycline [periplasm] -> H+ [cytosol] + Tetracycline [extracellular space]. Tetracycline transport via TolC system, encoded by k141_80_296 or (k141_106_194 and k141_24_22) or (k141_106_193 and k141_106_194 and k141_24_22).
- Uridine [extracellular space] <-> Uridine [periplasm]. Uridine transport via diffusion (extracellular to periplasm), no gene assigned.
- Novobiocin [extracellular space] <-> Novobiocin [periplasm]. Novobiocin transport via diffusion (extracellular to periplasm), spontaneous (no gene).
- H+ [periplasm] + Novobiocin [periplasm] -> H+ [cytosol] + Novobiocin [extracellular space]. Novobiocin transport via TolC system, encoded by k141_106_194 and k141_24_22.